Methylglyoxal Metabolism in an organism or community that the file does not name
Subsystem of NP_bin_35_pep (JianfengLiu1/Biohydrogen_GEMs_iMeta), a genome-scale metabolic model of an organism or community that the file does not name. It holds 4 reactions and 2 genes.
The model file names no subsystems; reactions are grouped by the subsystem or pathway that their identifiers have in BiGG, VMH, KEGG or MetaCyc, so a group may be only a fragment of its pathway.

reaction | equation | compartment | EC | gene rule | PMID
MGSA: Methylglyoxal synthase | Dihydroxyacetone phosphate -> Methylglyoxal + Phosphate | cytosol | 4.2.3.3 | NP_bin_35_GM001091 (can also be spontaneous) | -
ALR2: Aldose reductase (methylglyoxal) | H+ + Methylglyoxal + Nicotinamide adenine dinucleotide phosphate - reduced -> Acetol cytosol + Nicotinamide adenine dinucleotide phosphate | cytosol | 1.1.1.- | NP_bin_35_GM001108 | -
LALDO2x: D-Lactaldehyde:NAD+ 1-oxidoreductase | H+ + Methylglyoxal + Nicotinamide adenine dinucleotide - reduced -> D-Lactaldehyde + Nicotinamide adenine dinucleotide | cytosol | 1.1.1.78, 1.1.1.79 | NP_bin_35_GM001108 | -
LCARR: Lacaldehyde reductase (R-propane-1,2-diol forming) | H+ + D-Lactaldehyde + Nicotinamide adenine dinucleotide - reduced <-> (R)-Propane-1,2-diol + Nicotinamide adenine dinucleotide | cytosol | 1.1.1.77 | NP_bin_35_GM001108 | -